# Cardiolipin Biosynthesis CL(a-13:0/i-17:0/i-17:0/i-12:0) (SMP0047072, PW047978)

Organism: Homo sapiens
Category: Disease

## Reactions and transport
1. NADH + Dihydroxyacetone phosphate + Hydrogen Ion => NAD + Glycerol 3-phosphate; catalysed by Glycerol-3-phosphate dehydrogenase [NAD(+)], cytoplasmic (GPD1)
2. Anteisotridecanoyl-CoA + Glycerol 3-phosphate => Coenzyme A + LPA(a-13:0/0:0); catalysed by Glycerol-3-phosphate acyltransferase 1, mitochondrial (GPAM)
3. Isoheptadecanoyl-CoA + LPA(a-13:0/0:0) => Coenzyme A + PA(a-13:0/i-17:0); catalysed by 1-acyl-sn-glycerol-3-phosphate acyltransferase epsilon (AGPAT5)
4. Cytidine triphosphate + PA(a-13:0/i-17:0) => CDP-DG(a-13:0/i-17:0) + Pyrophosphate; catalysed by Phosphatidate cytidylyltransferase 2 (CDS2); EC 2.7.7.41
5. CDP-DG(a-13:0/i-17:0) + Glycerol 3-phosphate => Cytidine monophosphate + PGP(a-13:0/i-17:0); catalysed by CDP-diacylglycerol--glycerol-3-phosphate 3-phosphatidyltransferase, mitochondrial (PGS1); EC 2.7.8.5
6. Water + PGP(a-13:0/i-17:0) => Phosphate + PG(a-13:0/i-17:0); catalysed by Phosphatidylglycerophosphatase and protein-tyrosine phosphatase 1 (PTPMT1)
7. PG(a-13:0/i-17:0) + CDP-DG(i-17:0/i-12:0) => Cytidine monophosphate + CL(a-13:0/i-17:0/i-17:0/i-12:0); catalysed by Cardiolipin synthase (CRLS1)

## Linked pathways
Glycolysis via Dihydroxyacetone phosphate

## Proteins
Phosphatidate cytidylyltransferase 2 (CDS2, O95674); Cardiolipin synthase (CRLS1, Q9UJA2); CDP-diacylglycerol--glycerol-3-phosphate 3-phosphatidyltransferase, mitochondrial (PGS1, Q32NB8); Glycerol-3-phosphate acyltransferase 1, mitochondrial (GPAM, Q9HCL2); Glycerol-3-phosphate dehydrogenase [NAD(+)], cytoplasmic (GPD1, P21695); Phosphatidylglycerophosphatase and protein-tyrosine phosphatase 1 (PTPMT1, Q8WUK0); 1-acyl-sn-glycerol-3-phosphate acyltransferase epsilon (AGPAT5, Q9NUQ2)

## Metabolites
Anteisotridecanoyl-CoA; CDP-DG(a-13:0/i-17:0); CDP-DG(i-17:0/i-12:0); CL(a-13:0/i-17:0/i-17:0/i-12:0); Coenzyme A; Cytidine monophosphate; Cytidine triphosphate; Dihydroxyacetone phosphate; Glycerol 3-phosphate; Hydrogen Ion; Isoheptadecanoyl-CoA; LPA(a-13:0/0:0); NAD; NADH; PA(a-13:0/i-17:0); PG(a-13:0/i-17:0); PGP(a-13:0/i-17:0); Phosphate; Pyrophosphate; Water

## Description
Cardiolipin (CL) is an important component of the inner mitochondrial membrane where it constitutes about 20% of the total lipid composition. It is essential for the optimal function of numerous enzymes that are involved in mitochondrial energy metabolism. (Wikipedia) Cardiolipin biosynthesis occurs mainly in the mitochondria, but there also exists an alternative synthesis route for CDP-diacylglycerol that takes place in the endoplasmic reticulum. This second route may supplement this pathway. All membrane-localized enzymes are coloured dark green in the image. First, dihydroxyacetone phosphate (or glycerone phosphate) from glycolysis is used by the cytosolic enzyme glycerol-3-phosphate dehydrogenase [NAD(+)] to synthesize sn-glycerol 3-phosphate. Second, the mitochondrial outer membrane enzyme glycerol-3-phosphate acyltransferase esterifies an acyl-group to the sn-1 position of sn-glycerol 3-phosphate to form 1-acyl-sn-glycerol 3-phosphate (lysophosphatidic acid or LPA). Third, the enzyme 1-acyl-sn-glycerol-3-phosphate acyltransferase converts LPA into phosphatidic acid (PA or 1,2-diacyl-sn-glycerol 3-phosphate) by esterifying an acyl-group to the sn-2 position of the glycerol backbone. PA is then transferred to the inner mitochondrial membrane to continue cardiolipin synthesis. Fourth, magnesium-dependent phosphatidate cytidylyltransferase catalyzes the conversion of PA into CDP-diacylglycerol. Fifth, CDP-diacylglycerol--glycerol-3-phosphate 3-phosphatidyltransferase synthesizes phosphatidylglycerophosphate (PGP). Sixth, phosphatidylglycerophosphatase and protein-tyrosine phosphatase dephosphorylates PGP to form phosphatidylglycerol (PG). Last, cardiolipin synthase catalyzes the synthesis of cardiolipin by transferring a phosphatidyl group from a second CDP-diacylglycerol to PG. It requires a divalent metal cation cofactor. Newly synthesized cardiolipins undergo remodeling, a process carried out by the enzyme tafazzin. A mutated tafazzin gene disrupts this post-synthetic remodeling and causes Barth syndrome (BTHS), an X-linked human disease (PMID: 16973164). BTHS patients seem to lack acyl specificity and consequently, many potential cardiolipin species can exist (PMID: 16226238).

## References
PMID 16678169, PMID 21173190, PMID 22409430, PMID 18238778, PMID 16460752, PMID 24549054, PMID 7772607, PMID 14702039, PMID 17974005